Polyketide sugar unit biosynthesis in Yersinia pestis CO92
Subsystem of Path2Models BMID000000141394, a genome-scale metabolic model of Yersinia pestis CO92. It holds 2 reactions and 2 genes.
The model assigns no subsystems; reactions are grouped by the KEGG pathway of their KEGG reaction, so a group may be only a fragment of its pathway. Arrows are two-way because the pipeline did not curate directions.

1. dTDPglucose 4,6-hydro-lyase, EC 4.2.1.46
   H2O + dTDP-4-dehydro-6-deoxy-alpha-D-glucose <=> dTDP-alpha-D-glucose  (intracellular)
   Genes: rffG [YPO3862]

2. dTTP:alpha-D-glucose-1-phosphate thymidylyltransferase, EC 2.7.7.24, 2.7.7.33
   H(+) + diphosphate(3-) + dTDP-alpha-D-glucose <=> H(+) + dTTP(3-) + alpha-D-glucose 1-phosphate(2-)  (intracellular)
   Genes: rfbA [YPO3861]

Genes: rffG, rfbA